Purine metabolism - Chlamydia trachomatis L2/434/Bu
KEGG pathway ctb00230
Organism: Chlamydia trachomatis L2/434/Bu (Prokaryotes > Bacteria > Chlamydiota > Chlamydia)
Derived from the reference map by orthology, which does not show that the pathway is active here.
Class: Metabolism > Nucleotide metabolism

## Deoxyribonucleotide biosynthesis, ADP/GDP/CDP/UDP => dATP/dGTP/dCTP/dUTP (module M00053, complete in this genome)
1) ADP => dADP. dADP + Thioredoxin disulfide + H2O <=> Thioredoxin + ADP (R02017, EC 1.17.4.1). Catalysed by ribonucleoside-diphosphate reductase alpha chain: nrdA (CTL0199); ribonucleoside-diphosphate reductase beta chain: nrdB (CTL0200).
2) dADP <=> dATP. ATP + dADP <=> ADP + dATP (R01137, EC 2.7.4.6). Catalysed by nucleoside-diphosphate kinase: ndk (CTL0762).
3) New starting compound: GDP => dGDP. dGDP + Thioredoxin disulfide + H2O <=> GDP + Thioredoxin (R02019, EC 1.17.4.1). Catalysed by ribonucleoside-diphosphate reductase alpha chain: nrdA; ribonucleoside-diphosphate reductase beta chain: nrdB.
4) dGDP <=> dGTP. ATP + dGDP <=> ADP + dGTP (R01857, EC 2.7.4.6). Catalysed by nucleoside-diphosphate kinase: ndk.
5) New starting compound: CDP => dCDP. dCDP + Thioredoxin disulfide + H2O <=> Thioredoxin + CDP (R02024, EC 1.17.4.1). Catalysed by ribonucleoside-diphosphate reductase alpha chain: nrdA; ribonucleoside-diphosphate reductase beta chain: nrdB.
6) dCDP => dCTP. ATP + dCDP <=> ADP + dCTP (R02326, EC 2.7.4.6). Catalysed by nucleoside-diphosphate kinase: ndk.
7) New starting compound: UDP => dUDP. dUDP + Thioredoxin disulfide + H2O <=> Thioredoxin + UDP (R02018, EC 1.17.4.1). Catalysed by ribonucleoside-diphosphate reductase alpha chain: nrdA; ribonucleoside-diphosphate reductase beta chain: nrdB.
8) dUDP => dUTP. ATP + dUDP <=> ADP + dUTP (R02331, EC 2.7.4.6). Catalysed by nucleoside-diphosphate kinase: ndk.

## Adenine ribonucleotide degradation, AMP => Urate (module M00958, partly present)
1) AMP => IMP. Reaction R00181. No gene is listed for this step.
2) IMP => Inosine. IMP + H2O <=> Inosine + Orthophosphate (R01126, EC 3.1.3.5). Catalysed by 5'/3'-nucleotidase: surE (CTL0470).
3) From the substrate of step 1: AMP => Adenosine. AMP + H2O <=> Adenosine + Orthophosphate (R00183, EC 3.1.3.5). Catalysed by 5'/3'-nucleotidase: surE.
4) Adenosine => Inosine. Adenosine + H2O <=> Inosine + Ammonia (R01560, EC 3.5.4.4). Catalysed by purine-nucleoside/S-methyl-5'-thioadenosine phosphorylase / adenosine deaminase: CTL0312.
5) Inosine <=> Hypoxanthine. Inosine + Orthophosphate <=> Hypoxanthine + alpha-D-Ribose 1-phosphate (R01863, EC 2.4.2.1). Catalysed by purine-nucleoside/S-methyl-5'-thioadenosine phosphorylase / adenosine deaminase: CTL0312.
6) Hypoxanthine => Xanthine. Reaction R01768 or R01769. No gene is listed for this step.
7) Xanthine => Urate. Reaction R02103 or R02107. No gene is listed for this step.

## Adenine ribonucleotide biosynthesis, IMP => ADP,ATP (module M00049, partly present)
1) IMP => N6-(1,2-Dicarboxyethyl)-AMP. Reaction R01135. No gene is listed for this step.
2) N6-(1,2-Dicarboxyethyl)-AMP => AMP. Reaction R01083. No gene is listed for this step.
3) AMP <=> ADP. ATP + AMP <=> 2 ADP (R00127, EC 2.7.4.3). Catalysed by adenylate kinase: adk (CTL0383).
4) ADP <=> ATP. ATP + NDP <=> ADP + Nucleoside triphosphate (R00331, EC 2.7.4.6). Catalysed by nucleoside-diphosphate kinase: ndk.

## Guanine ribonucleotide biosynthesis, IMP => GDP,GTP (module M00050, partly present)
1) IMP => Xanthosine 5'-phosphate. Reaction R01130. No gene is listed for this step.
2) Xanthosine 5'-phosphate => GMP. Reaction R01230 or R01231. No gene is listed for this step.
3) GMP <=> GDP. ATP + GMP <=> ADP + GDP (R00332, EC 2.7.4.8). Catalysed by guanylate kinase: gmk (CTL0285).
4) GDP <=> GTP. ATP + GDP <=> ADP + GTP (R00330, EC 2.7.4.6). Catalysed by nucleoside-diphosphate kinase: ndk.

## Guanine ribonucleotide degradation, GMP => Urate (module M00959, partly present)
1) GMP => Guanosine. GMP + H2O <=> Guanosine + Orthophosphate (R01227, EC 3.1.3.5). Catalysed by 5'/3'-nucleotidase: surE.
2) Guanosine <=> Guanine. Guanosine + Orthophosphate <=> Guanine + alpha-D-Ribose 1-phosphate (R02147, EC 2.4.2.1). Catalysed by purine-nucleoside/S-methyl-5'-thioadenosine phosphorylase / adenosine deaminase: CTL0312.
3) Guanine => Xanthine. Reaction R01676. No gene is listed for this step.
4) Xanthine => Urate. Reaction R02103 or R02107. No gene is listed for this step.

## Further reactions
- AMP => Adenine. AMP + H2O <=> Adenine + D-Ribose 5-phosphate (R00182, EC 3.2.2.4). Catalysed by AMP nucleosidase: amn (CTL0120).
- dAMP <=> dADP. ATP + dAMP <=> ADP + dADP (R01547, EC 2.7.4.3). Catalysed by adenylate kinase: adk.
- dAMP <=> Deoxyadenosine. dAMP + H2O <=> Deoxyadenosine + Orthophosphate (R02088, EC 3.1.3.5). Catalysed by 5'/3'-nucleotidase: surE.
- Adenosine <=> Adenine. Adenosine + Orthophosphate <=> Adenine + alpha-D-Ribose 1-phosphate (R01561, EC 2.4.2.1). Catalysed by purine-nucleoside/S-methyl-5'-thioadenosine phosphorylase / adenosine deaminase: CTL0312.
- Xanthosine 5'-phosphate => Xanthosine. Xanthosine 5'-phosphate + H2O <=> Xanthosine + Orthophosphate (R02719, EC 3.1.3.5). Catalysed by 5'/3'-nucleotidase: surE.
- dGTP => dGMP. dGTP + H2O <=> dGMP + Diphosphate (R01855, EC 3.6.1.-). Catalysed by XTP/dITP diphosphohydrolase: CTL0869.
- dGMP <=> Deoxyguanosine. dGMP + H2O <=> Deoxyguanosine + Orthophosphate (R01968, EC 3.1.3.5). Catalysed by 5'/3'-nucleotidase: surE.
- dGMP <=> dGDP. ATP + dGMP <=> ADP + dGDP (R02090, EC 2.7.4.8). Catalysed by guanylate kinase: gmk.
- dZMP => dZDP. dZMP + ATP <=> dZDP + ADP (R12852, EC 2.7.4.8). Catalysed by guanylate kinase: gmk.
- dZDP => dZTP. dZDP + ATP <=> dZTP + ADP (R12853, EC 2.7.4.6). Catalysed by nucleoside-diphosphate kinase: ndk.
- IDP <=> ITP. ATP + IDP <=> ADP + ITP (R00722, EC 2.7.4.6). Catalysed by nucleoside-diphosphate kinase: ndk.
- ITP => IMP. ITP + H2O <=> IMP + Diphosphate (R00720, EC 3.6.1.66). Catalysed by XTP/dITP diphosphohydrolase: CTL0869.
- XTP => Xanthosine 5'-phosphate. XTP + H2O <=> Xanthosine 5'-phosphate + Diphosphate (R02720, EC 3.6.1.66). Catalysed by XTP/dITP diphosphohydrolase: CTL0869.
- dIDP <=> dITP. ATP + dIDP <=> ADP + dITP (R03530, EC 2.7.4.6). Catalysed by nucleoside-diphosphate kinase: ndk.
- dITP => 2'-Deoxyinosine 5'-phosphate. dITP + H2O <=> 2'-Deoxyinosine 5'-phosphate + Diphosphate (R03531, EC 3.6.1.66). Catalysed by XTP/dITP diphosphohydrolase: CTL0869.
- 3'-AMP => Adenosine. 3'-AMP + H2O <=> Adenosine + Orthophosphate (R01562, EC 3.1.3.6). Catalysed by 5'/3'-nucleotidase: surE.
- Guanosine 3'-phosphate => Guanosine. Guanosine 3'-phosphate + H2O <=> Guanosine + Orthophosphate (R02148, EC 3.1.3.6). Catalysed by 5'/3'-nucleotidase: surE.

## Modules complete in this genome
- Deoxyribonucleotide biosynthesis, ADP/GDP/CDP/UDP => dATP/dGTP/dCTP/dUTP (M00053)
